A KEGG organism pathway
Organism: Prodigiosinella confusarubida ATCC 39006 (Prokaryotes > Bacteria > Enterobacteria > Prodigiosinella) (part 1 of 3)
Genes are placed on KEGG's reference pathway by orthology. The organism may not use every step.

[Reaction sequence 1]
1. L-Glutamate <=> L-Glutamyl-tRNA(Glu). tRNA(Glu) + L-Glutamate + ATP <=> L-Glutamyl-tRNA(Glu) + Diphosphate + AMP (R05578, EC 6.1.1.17). Catalysed by glutamyl-tRNA synthetase: gltX (CWC46_08795).
2. L-Glutamyl-tRNA(Glu) <=> (S)-4-Amino-5-oxopentanoate. L-Glutamyl-tRNA(Glu) + NADPH + H+ <=> (S)-4-Amino-5-oxopentanoate + tRNA(Glu) + NADP+ (R04109, EC 1.2.1.70). Catalysed by glutamyl-tRNA reductase: CWC46_13320.
3. (S)-4-Amino-5-oxopentanoate <=> 5-Aminolevulinate. 5-Aminolevulinate <=> (S)-4-Amino-5-oxopentanoate (R02272, EC 5.4.3.8). Catalysed by glutamate-1-semialdehyde 2,1-aminomutase: hemL (CWC46_08660).
4. 5-Aminolevulinate <=> Porphobilinogen. 2 5-Aminolevulinate <=> Porphobilinogen + 2 H2O (R00036, EC 4.2.1.24). Catalysed by porphobilinogen synthase: CWC46_00990.
5. Porphobilinogen <=> Hydroxymethylbilane. 4 Porphobilinogen + H2O <=> Hydroxymethylbilane + 4 Ammonia (R00084, EC 2.5.1.61). Catalysed by hydroxymethylbilane synthase: CWC46_04065.
6. Hydroxymethylbilane <=> Uroporphyrinogen III. Hydroxymethylbilane <=> Uroporphyrinogen III + H2O (R03165, EC 4.2.1.75). Catalysed by uroporphyrinogen-III synthase: CWC46_04060.
7. Uroporphyrinogen III <=> Coproporphyrinogen III. Uroporphyrinogen III <=> Coproporphyrinogen III + 4 CO2 (R03197, EC 4.1.1.37). Catalysed by uroporphyrinogen decarboxylase: CWC46_02285.
8. Coproporphyrinogen III <=> Protoporphyrinogen IX. Coproporphyrinogen III + Oxygen <=> Protoporphyrinogen IX + 2 CO2 + 2 H2O (R03220, EC 1.3.3.3). Catalysed by coproporphyrinogen III oxidase: CWC46_21015. Alternatively: Coproporphyrinogen III + 2 S-Adenosyl-L-methionine <=> Protoporphyrinogen IX + 2 CO2 + 2 L-Methionine + 2 5'-Deoxyadenosine (R06895, EC 1.3.98.3). Catalysed by oxygen-independent coproporphyrinogen III oxidase: hemN (CWC46_02190).
9. Protoporphyrinogen IX <=> Protoporphyrin. Protoporphyrinogen IX + 3 Quinone <=> Protoporphyrin + 3 Hydroquinone (R09489, EC 1.3.5.3). Catalysed by menaquinone-dependent protoporphyrinogen oxidase: CWC46_00945.
10. Protoporphyrin <=> Heme. Protoporphyrin + Fe2+ <=> Heme + 2 H+ (R00310, EC 4.98.1.1). Catalysed by protoporphyrin/coproporphyrin ferrochelatase: CWC46_18790.

[Reaction sequence 2]
1. L-Proline <=> L-Prolyl-[pcp]. L-Proline + Peptidyl-carrier protein + ATP <=> L-Prolyl-[pcp] + AMP + Diphosphate (R06746, EC 6.2.1.53). Catalysed by L-proline---[L-prolyl-carrier protein] ligase: CWC46_20660; peptidyl carrier protein: CWC46_20670.
2. L-Prolyl-[pcp] <=> Pyrrole-2-carbonyl-[pcp]. L-Prolyl-[pcp] + 2 Electron-transferring flavoprotein <=> Pyrrole-2-carbonyl-[pcp] + 2 Reduced electron-transferring flavoprotein (R06747, EC 1.3.8.14). Catalysed by L-prolyl-PCP dehydrogenase: CWC46_20700.
3. Pyrrole-2-carbonyl-[pcp] <=> Pyrrolyl-2-carboxyl-S-[acyl-carrier protein]. Pyrrole-2-carbonyl-[pcp] + Acyl-carrier protein <=> Pyrrolyl-2-carboxyl-S-[acyl-carrier protein] + Peptidyl-carrier protein (R11665, EC 2.3.1.-). Catalysed by beta-ketoacyl ACP synthase: CWC46_20655.
4. Pyrrolyl-2-carboxyl-S-[acyl-carrier protein] <=> 4-Hydroxy-2,2'-bipyrrole-5-methanol. Pyrrolyl-2-carboxyl-S-[acyl-carrier protein] + Malonyl-CoA + L-Serine <=> 4-Hydroxy-2,2'-bipyrrole-5-methanol + CoA + Acyl-carrier protein + 2 CO2 + H2O (R11667). Catalysed by 4-hydroxy-2,2'-bipyrrole-5-methanol synthase: CWC46_20665.
5. 4-Hydroxy-2,2'-bipyrrole-5-methanol <=> 4-Hydroxy-2,2'-bipyrrole-5-carbaldehyde. 4-Hydroxy-2,2'-bipyrrole-5-methanol + NADP+ <=> 4-Hydroxy-2,2'-bipyrrole-5-carbaldehyde + NADPH + H+ (R11668). Catalysed by 4-hydroxy-2,2'-bipyrrole-5-methanol dehydrogenase: CWC46_20640. Alternatively: 4-Hydroxy-2,2'-bipyrrole-5-methanol + NAD+ <=> 4-Hydroxy-2,2'-bipyrrole-5-carbaldehyde + NADH + H+ (R11669). Catalysed by 4-hydroxy-2,2'-bipyrrole-5-methanol dehydrogenase: CWC46_20640.
6. 4-Hydroxy-2,2'-bipyrrole-5-carbaldehyde <=> 4-Methoxy-2,2'-bipyrrole-5-carbaldehyde. 4-Hydroxy-2,2'-bipyrrole-5-carbaldehyde + S-Adenosyl-L-methionine <=> 4-Methoxy-2,2'-bipyrrole-5-carbaldehyde + S-Adenosyl-L-homocysteine (R11670, EC 2.1.1.-). Catalysed by 4-hydroxy-2,2'-bipyrrole-5-carbaldehyde O-methyltransferase: CWC46_20675.
7. New starting compound: trans-2-Octenal <=> (S)-3-Acetyloctanal. Pyruvate + trans-2-Octenal <=> (S)-3-Acetyloctanal + CO2 (R11141, EC 2.2.1.12). Catalysed by 3-acetyloctanal synthase: CWC46_20685.
8. (S)-3-Acetyloctanal <=> 2-Methyl-3-n-amyl-dihydropyrrole. (S)-3-Acetyloctanal + Amino acid <=> 2-Methyl-3-n-amyl-dihydropyrrole + 2-Oxo acid (R11672, EC 2.6.1.-). Catalysed by 3-acetyloctanal aminotransferase: CWC46_20680.
9. 2-Methyl-3-n-amyl-dihydropyrrole <=> 2-Methyl-3-n-amyl-pyrrole. 2-Methyl-3-n-amyl-dihydropyrrole + FAD <=> 2-Methyl-3-n-amyl-pyrrole + FADH2 (R11661). Catalysed by 2-methyl-3-n-amyl-dihydropyrrolel dehydrogenase: CWC46_20695.
10. 4-Methoxy-2,2'-bipyrrole-5-carbaldehyde + 2-Methyl-3-n-amyl-pyrrole <=> Prodigiosin. 4-Methoxy-2,2'-bipyrrole-5-carbaldehyde + 2-Methyl-3-n-amyl-pyrrole + ATP <=> Prodigiosin + ADP + Orthophosphate (R11662). Catalysed by prodigiosin/undecylprodigiosin synthetase: CWC46_20690.

[Reaction sequence 3]
1. Pyruvate <=> (S)-2-Acetolactate. (S)-2-Acetolactate + CO2 <=> 2 Pyruvate (R00226, EC 2.2.1.6). Catalysed by acetolactate synthase I/II/III large subunit: CWC46_03725, ilvB (CWC46_06025), CWC46_06095, CWC46_21820; acetolactate synthase I/III small subunit: CWC46_06020, CWC46_06100; acetolactate synthase II small subunit: CWC46_03730.
2. (S)-2-Acetolactate <=> 3-Hydroxy-3-methyl-2-oxobutanoic acid (R05071, EC 1.1.1.86). Catalysed by ketol-acid reductoisomerase: CWC46_03760.
3. 3-Hydroxy-3-methyl-2-oxobutanoic acid <=> (R)-2,3-Dihydroxy-3-methylbutanoate. (R)-2,3-Dihydroxy-3-methylbutanoate + NADP+ <=> 3-Hydroxy-3-methyl-2-oxobutanoic acid + NADPH + H+ (R04440, EC 1.1.1.86). Catalysed by ketol-acid reductoisomerase: CWC46_03760.
* Alternative to steps 2-3: (S)-2-Acetolactate => (R)-2,3-Dihydroxy-3-methylbutanoate. (R)-2,3-Dihydroxy-3-methylbutanoate + NADP+ <=> (S)-2-Acetolactate + NADPH + H+ (R04439, EC 1.1.1.86). Catalysed by ketol-acid reductoisomerase: CWC46_03760.
4. (R)-2,3-Dihydroxy-3-methylbutanoate <=> 3-Methyl-2-oxobutanoic acid. (R)-2,3-Dihydroxy-3-methylbutanoate <=> 3-Methyl-2-oxobutanoic acid + H2O (R04441, EC 4.2.1.9). Catalysed by dihydroxy-acid dehydratase: CWC46_03740.
5. 3-Methyl-2-oxobutanoic acid <=> L-Valine. L-Valine + 2-Oxoglutarate <=> 3-Methyl-2-oxobutanoic acid + L-Glutamate (R01214, EC 2.6.1.42). Catalysed by branched-chain amino acid aminotransferase: CWC46_03735, CWC46_06465.
6. New starting compound: 2-Oxobutanoate <=> (S)-2-Aceto-2-hydroxybutanoate. Pyruvate + 2-Oxobutanoate <=> (S)-2-Aceto-2-hydroxybutanoate + CO2 (R08648, EC 2.2.1.6). Catalysed by acetolactate synthase I/II/III large subunit: CWC46_03725, ilvB, CWC46_06095, CWC46_21820; acetolactate synthase I/III small subunit: CWC46_06020, CWC46_06100; acetolactate synthase II small subunit: CWC46_03730.
7. (S)-2-Aceto-2-hydroxybutanoate <=> (R)-3-Hydroxy-3-methyl-2-oxopentanoate (R05069, EC 1.1.1.86). Catalysed by ketol-acid reductoisomerase: CWC46_03760.
8. (R)-3-Hydroxy-3-methyl-2-oxopentanoate <=> (R)-2,3-Dihydroxy-3-methylpentanoate. (R)-2,3-Dihydroxy-3-methylpentanoate + NADP+ <=> (R)-3-Hydroxy-3-methyl-2-oxopentanoate + NADPH + H+ (R05068, EC 1.1.1.86). Catalysed by ketol-acid reductoisomerase: CWC46_03760.
9. (R)-2,3-Dihydroxy-3-methylpentanoate <=> (S)-3-Methyl-2-oxopentanoic acid. (R)-2,3-Dihydroxy-3-methylpentanoate <=> (S)-3-Methyl-2-oxopentanoic acid + H2O (R05070, EC 4.2.1.9). Catalysed by dihydroxy-acid dehydratase: CWC46_03740.
10. (S)-3-Methyl-2-oxopentanoic acid <=> L-Isoleucine. L-Isoleucine + 2-Oxoglutarate <=> (S)-3-Methyl-2-oxopentanoic acid + L-Glutamate (R02199, EC 2.6.1.42). Catalysed by branched-chain amino acid aminotransferase: CWC46_03735, CWC46_06465.

[Reaction sequence 4]
1. 5-Phospho-alpha-D-ribose 1-diphosphate <=> 1-(5-Phospho-D-ribosyl)-ATP. 1-(5-Phospho-D-ribosyl)-ATP + Diphosphate <=> ATP + 5-Phospho-alpha-D-ribose 1-diphosphate (R01071, EC 2.4.2.17). Catalysed by ATP phosphoribosyltransferase: CWC46_15680.
2. 1-(5-Phospho-D-ribosyl)-ATP <=> Phosphoribosyl-AMP. 1-(5-Phospho-D-ribosyl)-ATP + H2O <=> Phosphoribosyl-AMP + Diphosphate (R04035, EC 3.6.1.31). Catalysed by phosphoribosyl-AMP cyclohydrolase / phosphoribosyl-ATP pyrophosphohydrolase: CWC46_15715.
3. Phosphoribosyl-AMP <=> 5-(5-Phospho-D-ribosylaminoformimino)-1-(5-phosphoribosyl)-imidazole-4-carboxamide. Phosphoribosyl-AMP + H2O <=> 5-(5-Phospho-D-ribosylaminoformimino)-1-(5-phosphoribosyl)-imidazole-4-carboxamide (R04037, EC 3.5.4.19). Catalysed by phosphoribosyl-AMP cyclohydrolase / phosphoribosyl-ATP pyrophosphohydrolase: CWC46_15715.
4. 5-(5-Phospho-D-ribosylaminoformimino)-1-(5-phosphoribosyl)-imidazole-4-carboxamide <=> N-(5'-Phospho-D-1'-ribulosylformimino)-5-amino-1-(5''-phospho-D-ribosyl)-4-imidazolecarboxamide (R04640, EC 5.3.1.16). Catalysed by phosphoribosylformimino-5-aminoimidazole carboxamide ribotide isomerase: hisA (CWC46_15705).
5. N-(5'-Phospho-D-1'-ribulosylformimino)-5-amino-1-(5''-phospho-D-ribosyl)-4-imidazolecarboxamide <=> D-erythro-1-(Imidazol-4-yl)glycerol 3-phosphate. N-(5'-Phospho-D-1'-ribulosylformimino)-5-amino-1-(5''-phospho-D-ribosyl)-4-imidazolecarboxamide + L-Glutamine <=> D-erythro-1-(Imidazol-4-yl)glycerol 3-phosphate + 1-(5'-Phosphoribosyl)-5-amino-4-imidazolecarboxamide + L-Glutamate (R04558, EC 4.3.2.10). Catalysed by imidazole glycerol-phosphate synthase subunit HisF: hisF (CWC46_15710); imidazole glycerol-phosphate synthase subunit HisH: hisH (CWC46_15700).
6. D-erythro-1-(Imidazol-4-yl)glycerol 3-phosphate <=> 3-(Imidazol-4-yl)-2-oxopropyl phosphate. D-erythro-1-(Imidazol-4-yl)glycerol 3-phosphate <=> 3-(Imidazol-4-yl)-2-oxopropyl phosphate + H2O (R03457, EC 4.2.1.19). Catalysed by imidazoleglycerol-phosphate dehydratase / histidinol-phosphatase: CWC46_15695.
7. 3-(Imidazol-4-yl)-2-oxopropyl phosphate <=> L-Histidinol phosphate. L-Histidinol phosphate + 2-Oxoglutarate <=> 3-(Imidazol-4-yl)-2-oxopropyl phosphate + L-Glutamate (R03243, EC 2.6.1.9). Catalysed by histidinol-phosphate aminotransferase: hisC (CWC46_08175), CWC46_15690.
8. L-Histidinol phosphate <=> L-Histidinol. L-Histidinol phosphate + H2O <=> L-Histidinol + Orthophosphate (R03013, EC 3.1.3.15). Catalysed by imidazoleglycerol-phosphate dehydratase / histidinol-phosphatase: CWC46_15695.
9. L-Histidinol <=> L-Histidinal. L-Histidinol + NAD+ <=> L-Histidinal + NADH + H+ (R03012, EC 1.1.1.23). Catalysed by histidinol dehydrogenase: hisD (CWC46_08150), hisD (CWC46_15685).
10. L-Histidinal <=> L-Histidine. L-Histidinal + H2O + NAD+ <=> L-Histidine + NADH + H+ (R01163, EC 1.1.1.23). Catalysed by histidinol dehydrogenase: hisD.

[Reaction sequence 5]
1. GTP <=> 2,5-Diamino-6-(5-phospho-D-ribosylamino)pyrimidin-4(3H)-one. GTP + 4 H2O <=> Formate + 2,5-Diamino-6-(5-phospho-D-ribosylamino)pyrimidin-4(3H)-one + 2 Orthophosphate (R00425, EC 3.5.4.25). Catalysed by GTP cyclohydrolase II: ribA (CWC46_12310).
2. 2,5-Diamino-6-(5-phospho-D-ribosylamino)pyrimidin-4(3H)-one <=> 5-Amino-6-(5'-phosphoribosylamino)uracil. 2,5-Diamino-6-(5-phospho-D-ribosylamino)pyrimidin-4(3H)-one + H2O <=> 5-Amino-6-(5'-phosphoribosylamino)uracil + Ammonia (R03459, EC 3.5.4.26). Catalysed by diaminohydroxyphosphoribosylaminopyrimidine deaminase / 5-amino-6-(5-phosphoribosylamino)uracil reductase: ribD (CWC46_19070).
3. 5-Amino-6-(5'-phosphoribosylamino)uracil <=> 5-Amino-6-(5'-phospho-D-ribitylamino)uracil. 5-Amino-6-(5'-phospho-D-ribitylamino)uracil + NADP+ <=> 5-Amino-6-(5'-phosphoribosylamino)uracil + NADPH + H+ (R03458, EC 1.1.1.193). Catalysed by diaminohydroxyphosphoribosylaminopyrimidine deaminase / 5-amino-6-(5-phosphoribosylamino)uracil reductase: ribD.
4. 5-Amino-6-(5'-phospho-D-ribitylamino)uracil <=> 5-Amino-6-(1-D-ribitylamino)uracil. 5-Amino-6-(5'-phospho-D-ribitylamino)uracil + H2O <=> 5-Amino-6-(1-D-ribitylamino)uracil + Orthophosphate (R07280, EC 3.1.3.104). Catalysed by FMN hydrolase / 5-amino-6-(5-phospho-D-ribitylamino)uracil phosphatase: CWC46_04100.
5. New starting compound: D-Ribulose 5-phosphate <=> L-3,4-Dihydroxybutan-2-one 4-phosphate. D-Ribulose 5-phosphate <=> L-3,4-Dihydroxybutan-2-one 4-phosphate + Formate (R07281, EC 4.1.99.12). Catalysed by 3,4-dihydroxy 2-butanone 4-phosphate synthase: ribB (CWC46_20935).
6. 5-Amino-6-(1-D-ribitylamino)uracil + L-3,4-Dihydroxybutan-2-one 4-phosphate <=> 6,7-Dimethyl-8-(D-ribityl)lumazine. 5-Amino-6-(1-D-ribitylamino)uracil + L-3,4-Dihydroxybutan-2-one 4-phosphate <=> 6,7-Dimethyl-8-(D-ribityl)lumazine + 2 H2O + Orthophosphate (R04457, EC 2.5.1.78). Catalysed by 6,7-dimethyl-8-ribityllumazine synthase: CWC46_19065.
7. 6,7-Dimethyl-8-(D-ribityl)lumazine <=> Riboflavin. 2 6,7-Dimethyl-8-(D-ribityl)lumazine <=> Riboflavin + 5-Amino-6-(1-D-ribitylamino)uracil (R00066, EC 2.5.1.9). Catalysed by riboflavin synthase: CWC46_12220.
8. Riboflavin <=> FMN. ATP + Riboflavin <=> ADP + FMN (R00549, EC 2.7.1.26). Catalysed by riboflavin kinase / FMN adenylyltransferase: CWC46_05870.
9. FMN <=> FAD. ATP + FMN <=> Diphosphate + FAD (R00161, EC 2.7.7.2). Catalysed by riboflavin kinase / FMN adenylyltransferase: CWC46_05870.

[Reaction sequence 6]
1. Chorismate <=> Isochorismate (R01717, EC 5.4.4.2). Catalysed by isochorismate synthase: CWC46_10830; menaquinone-specific isochorismate synthase: CWC46_18685.
2. Isochorismate <=> 2-Succinyl-5-enolpyruvyl-6-hydroxy-3-cyclohexene-1-carboxylate. Isochorismate + 2-Oxoglutarate <=> 2-Succinyl-5-enolpyruvyl-6-hydroxy-3-cyclohexene-1-carboxylate + CO2 (R08165, EC 2.2.1.9). Catalysed by 2-succinyl-5-enolpyruvyl-6-hydroxy-3-cyclohexene-1-carboxylate synthase: CWC46_18680.
3. 2-Succinyl-5-enolpyruvyl-6-hydroxy-3-cyclohexene-1-carboxylate <=> (1R,6R)-6-Hydroxy-2-succinylcyclohexa-2,4-diene-1-carboxylate. 2-Succinyl-5-enolpyruvyl-6-hydroxy-3-cyclohexene-1-carboxylate <=> (1R,6R)-6-Hydroxy-2-succinylcyclohexa-2,4-diene-1-carboxylate + Pyruvate (R08166, EC 4.2.99.20). Catalysed by 2-succinyl-6-hydroxy-2,4-cyclohexadiene-1-carboxylate synthase: CWC46_18675.
4. (1R,6R)-6-Hydroxy-2-succinylcyclohexa-2,4-diene-1-carboxylate <=> 2-Succinylbenzoate. 2-Succinylbenzoate + H2O <=> (1R,6R)-6-Hydroxy-2-succinylcyclohexa-2,4-diene-1-carboxylate (R04031, EC 4.2.1.113). Catalysed by o-succinylbenzoate synthase: CWC46_18665.
5. 2-Succinylbenzoate <=> 2-Succinylbenzoyl-CoA. ATP + 2-Succinylbenzoate + CoA <=> AMP + Diphosphate + 2-Succinylbenzoyl-CoA (R04030, EC 6.2.1.26). Catalysed by o-succinylbenzoate---CoA ligase: CWC46_18660.
6. 2-Succinylbenzoyl-CoA <=> 1,4-Dihydroxy-2-naphthoyl-CoA. 2-Succinylbenzoyl-CoA <=> 1,4-Dihydroxy-2-naphthoyl-CoA + H2O (R07263, EC 4.1.3.36). Catalysed by naphthoate synthase: CWC46_18670.
7. 1,4-Dihydroxy-2-naphthoyl-CoA <=> 1,4-Dihydroxy-2-naphthoate. 1,4-Dihydroxy-2-naphthoyl-CoA + H2O <=> 1,4-Dihydroxy-2-naphthoate + CoA (R07262, EC 3.1.2.28). Catalysed by 1,4-dihydroxy-2-naphthoyl-CoA hydrolase: CWC46_12080.
8. 1,4-Dihydroxy-2-naphthoate + all-trans-Polyprenyl diphosphate <=> Demethylmenaquinol. all-trans-Polyprenyl diphosphate + 1,4-Dihydroxy-2-naphthoate <=> Demethylmenaquinol + Diphosphate + CO2 (R10757, EC 2.5.1.74). Catalysed by 1,4-dihydroxy-2-naphthoate polyprenyltransferase: CWC46_03545.
9. Demethylmenaquinol <=> Menaquinol. Demethylmenaquinol + S-Adenosyl-L-methionine <=> Menaquinol + S-Adenosyl-L-homocysteine (R09736, EC 2.1.1.163). Catalysed by demethylmenaquinone methyltransferase / 2-methoxy-6-polyprenyl-1,4-benzoquinol methylase: CWC46_01025.

[Reaction sequence 7]
1. Chorismate <=> 4-Hydroxybenzoate. 4-Hydroxybenzoate + Pyruvate <=> Chorismate (R01302, EC 4.1.3.40). Catalysed by chorismate lyase: CWC46_22370.
2. 4-Hydroxybenzoate + all-trans-Polyprenyl diphosphate <=> 4-Hydroxy-3-polyprenylbenzoate. all-trans-Polyprenyl diphosphate + 4-Hydroxybenzoate <=> 4-Hydroxy-3-polyprenylbenzoate + Diphosphate (R05000, EC 2.5.1.39). Catalysed by 4-hydroxybenzoate polyprenyltransferase: ubiA (CWC46_22365).
3. 4-Hydroxy-3-polyprenylbenzoate <=> 2-Polyprenylphenol. 2-Polyprenylphenol + CO2 <=> 4-Hydroxy-3-polyprenylbenzoate (R04985, EC 4.1.1.98). Catalysed by 4-hydroxy-3-polyprenylbenzoate decarboxylase: CWC46_00980; flavin prenyltransferase: CWC46_10335, CWC46_20475.
4. 2-Polyprenylphenol <=> 2-Polyprenyl-6-hydroxyphenol. 2-Polyprenylphenol + NADPH + H+ + Oxygen <=> 2-Polyprenyl-6-hydroxyphenol + NADP+ + H2O (R08768, EC 1.14.13.240). Catalysed by 2-polyprenylphenol 6-hydroxylase: CWC46_22625.
5. 2-Polyprenyl-6-hydroxyphenol <=> 2-Polyprenyl-6-methoxyphenol. 2-Polyprenyl-6-hydroxyphenol + S-Adenosyl-L-methionine <=> 2-Polyprenyl-6-methoxyphenol + S-Adenosyl-L-homocysteine (R08769, EC 2.1.1.222). Catalysed by 2-polyprenyl-6-hydroxyphenyl methylase / 3-demethylubiquinone-9 3-methyltransferase: CWC46_18715.
6. 2-Polyprenyl-6-methoxyphenol <=> 2-Methoxy-6-all-trans-polyprenyl-1,4-benzoquinol. 2-Polyprenyl-6-methoxyphenol + Oxygen <=> 2-Methoxy-6-all-trans-polyprenyl-1,4-benzoquinol + H2O (R12658, EC 1.14.13.-). Catalysed by 2-octaprenyl-6-methoxyphenol hydroxylase: CWC46_22620.
7. 2-Methoxy-6-all-trans-polyprenyl-1,4-benzoquinol <=> 5-Methoxy-2-methyl-3-(all-trans-polyprenyl)benzene-1,4-diol. S-Adenosyl-L-methionine + 2-Methoxy-6-all-trans-polyprenyl-1,4-benzoquinol <=> S-Adenosyl-L-homocysteine + 5-Methoxy-2-methyl-3-(all-trans-polyprenyl)benzene-1,4-diol (R09737, EC 2.1.1.201). Catalysed by demethylmenaquinone methyltransferase / 2-methoxy-6-polyprenyl-1,4-benzoquinol methylase: CWC46_01025.
8. 5-Methoxy-2-methyl-3-(all-trans-polyprenyl)benzene-1,4-diol <=> 3-Demethylubiquinol. 5-Methoxy-2-methyl-3-(all-trans-polyprenyl)benzene-1,4-diol + Reduced acceptor + Oxygen <=> 3-Demethylubiquinol + Acceptor + H2O (R12067, EC 1.14.99.60). Catalysed by 3-demethoxyubiquinol 3-hydroxylase: ubiF (CWC46_18290).
9. 3-Demethylubiquinol <=> Ubiquinol. S-Adenosyl-L-methionine + 3-Demethylubiquinol <=> S-Adenosyl-L-homocysteine + Ubiquinol (R12657, EC 2.1.1.64). Catalysed by 2-polyprenyl-6-hydroxyphenyl methylase / 3-demethylubiquinone-9 3-methyltransferase: CWC46_18715.

[Reaction sequence 8]
1. D-Glyceraldehyde 3-phosphate + Pyruvate <=> 1-Deoxy-D-xylulose 5-phosphate. Pyruvate + D-Glyceraldehyde 3-phosphate <=> 1-Deoxy-D-xylulose 5-phosphate + CO2 (R05636, EC 2.2.1.7). Catalysed by 1-deoxy-D-xylulose-5-phosphate synthase: CWC46_19045.
2. 1-Deoxy-D-xylulose 5-phosphate <=> 2-C-Methyl-D-erythritol 4-phosphate. 2-C-Methyl-D-erythritol 4-phosphate + NADP+ <=> 1-Deoxy-D-xylulose 5-phosphate + NADPH + H+ (R05688, EC 1.1.1.267). Catalysed by 1-deoxy-D-xylulose-5-phosphate reductoisomerase: CWC46_19475.
3. 2-C-Methyl-D-erythritol 4-phosphate <=> 4-(Cytidine 5'-diphospho)-2-C-methyl-D-erythritol. 2-C-Methyl-D-erythritol 4-phosphate + CTP <=> 4-(Cytidine 5'-diphospho)-2-C-methyl-D-erythritol + Diphosphate (R05633, EC 2.7.7.60). Catalysed by 2-C-methyl-D-erythritol 4-phosphate cytidylyltransferase: CWC46_07345.
4. 4-(Cytidine 5'-diphospho)-2-C-methyl-D-erythritol <=> 2-Phospho-4-(cytidine 5'-diphospho)-2-C-methyl-D-erythritol. 4-(Cytidine 5'-diphospho)-2-C-methyl-D-erythritol + ATP <=> 2-Phospho-4-(cytidine 5'-diphospho)-2-C-methyl-D-erythritol + ADP (R05634, EC 2.7.1.148). Catalysed by 4-diphosphocytidyl-2-C-methyl-D-erythritol kinase: CWC46_13310.
5. 2-Phospho-4-(cytidine 5'-diphospho)-2-C-methyl-D-erythritol <=> 2-C-Methyl-D-erythritol 2,4-cyclodiphosphate. 2-Phospho-4-(cytidine 5'-diphospho)-2-C-methyl-D-erythritol <=> 2-C-Methyl-D-erythritol 2,4-cyclodiphosphate + CMP (R05637, EC 4.6.1.12). Catalysed by 2-C-methyl-D-erythritol 2,4-cyclodiphosphate synthase: CWC46_07350.
6. 2-C-Methyl-D-erythritol 2,4-cyclodiphosphate <=> 1-Hydroxy-2-methyl-2-butenyl 4-diphosphate. 2-C-Methyl-D-erythritol 2,4-cyclodiphosphate + 2 Reduced ferredoxin <=> 1-Hydroxy-2-methyl-2-butenyl 4-diphosphate + H2O + 2 Oxidized ferredoxin (R08689, EC 1.17.7.1). Catalysed by (E)-4-hydroxy-3-methylbut-2-enyl-diphosphate synthase: CWC46_09125. Alternatively: 1-Hydroxy-2-methyl-2-butenyl 4-diphosphate + H2O + Oxidized flavodoxin <=> 2-C-Methyl-D-erythritol 2,4-cyclodiphosphate + Reduced flavodoxin (R10859, EC 1.17.7.3). Catalysed by (E)-4-hydroxy-3-methylbut-2-enyl-diphosphate synthase: CWC46_09125.
7. 1-Hydroxy-2-methyl-2-butenyl 4-diphosphate <=> Isopentenyl diphosphate. 1-Hydroxy-2-methyl-2-butenyl 4-diphosphate + 2 Reduced ferredoxin + 2 H+ <=> Isopentenyl diphosphate + 2 Oxidized ferredoxin + H2O (R05884, EC 1.17.7.4). Catalysed by 4-hydroxy-3-methylbut-2-en-1-yl diphosphate reductase: CWC46_05890.
8. Isopentenyl diphosphate <=> Dimethylallyl diphosphate (R01123, EC 5.3.3.2). Catalysed by isopentenyl-diphosphate Delta-isomerase: CWC46_20460.

[Reaction sequence 9]
1. L-Glutamyl-tRNA(Glu) <=> (S)-4-Amino-5-oxopentanoate. Reaction R04109 (CWC46_13320), as in step 2 of reaction sequence 1.
2. (S)-4-Amino-5-oxopentanoate <=> 5-Aminolevulinate. Reaction R02272 (hemL), as in step 3 of reaction sequence 1.
3. 5-Aminolevulinate <=> Porphobilinogen. Reaction R00036 (CWC46_00990), as in step 4 of reaction sequence 1.
4. Porphobilinogen <=> Hydroxymethylbilane. Reaction R00084 (CWC46_04065), as in step 5 of reaction sequence 1.
5. Hydroxymethylbilane <=> Uroporphyrinogen III. Reaction R03165 (CWC46_04060), as in step 6 of reaction sequence 1.
6. Uroporphyrinogen III <=> Precorrin 2. 2 S-Adenosyl-L-methionine + Uroporphyrinogen III <=> 2 S-Adenosyl-L-homocysteine + Precorrin 2 (R03194, EC 2.1.1.107). Catalysed by uroporphyrin-III C-methyltransferase / precorrin-2 dehydrogenase / sirohydrochlorin ferrochelatase: cobA (CWC46_07315), cobA (CWC46_22465); uroporphyrin-III C-methyltransferase: cobA (CWC46_19330); uroporphyrin-III C-methyltransferase: CWC46_04055.
7. Precorrin 2 <=> Sirohydrochlorin. Precorrin 2 + NAD+ <=> Sirohydrochlorin + NADH + H+ (R03947, EC 1.3.1.76). Catalysed by uroporphyrin-III C-methyltransferase / precorrin-2 dehydrogenase / sirohydrochlorin ferrochelatase: cobA.
8. Sirohydrochlorin <=> Siroheme. Siroheme + 2 H+ <=> Fe2+ + Sirohydrochlorin (R02864, EC 4.99.1.4). Catalysed by uroporphyrin-III C-methyltransferase / precorrin-2 dehydrogenase / sirohydrochlorin ferrochelatase: cobA.

[Reaction sequence 10]
1. Chorismate <=> 4-Hydroxybenzoate. Reaction R01302 (CWC46_22370), as in step 1 of reaction sequence 7.
2. 4-Hydroxybenzoate + all-trans-Polyprenyl diphosphate <=> 4-Hydroxy-3-polyprenylbenzoate. Reaction R05000 (ubiA), as in step 2 of reaction sequence 7.
3. 4-Hydroxy-3-polyprenylbenzoate <=> 2-Polyprenylphenol. Reaction R04985 (CWC46_00980, CWC46_10335, CWC46_20475), as in step 3 of reaction sequence 7.
4. 2-Polyprenylphenol <=> 2-Polyprenyl-6-hydroxyphenol. 2-Polyprenylphenol + Prephenate + Acceptor <=> 2-Polyprenyl-6-hydroxyphenol + Phenylpyruvate + CO2 + Reduced acceptor (R13439, EC 1.97.1.15). Catalysed by 2-(all-trans-polyprenyl)phenol 6-hydroxylase (prephenate) UbiU: CWC46_22000; 2-(all-trans-polyprenyl)phenol 6-hydroxylase (prephenate) UbiV: CWC46_22005.
5. 2-Polyprenyl-6-hydroxyphenol <=> 2-Polyprenyl-6-methoxyphenol. Reaction R08769 (CWC46_18715), as in step 5 of reaction sequence 7.
6. 2-Polyprenyl-6-methoxyphenol <=> 2-Methoxy-6-all-trans-polyprenyl-1,4-benzoquinol. 2-Polyprenyl-6-methoxyphenol + Prephenate + Acceptor <=> 2-Methoxy-6-all-trans-polyprenyl-1,4-benzoquinol + Phenylpyruvate + CO2 + Reduced acceptor (R13440, EC 1.97.1.15). Catalysed by 2-(all-trans-polyprenyl)phenol 6-hydroxylase (prephenate) UbiU: CWC46_22000; 2-(all-trans-polyprenyl)phenol 6-hydroxylase (prephenate) UbiV: CWC46_22005.
7. 2-Methoxy-6-all-trans-polyprenyl-1,4-benzoquinol <=> 5-Methoxy-2-methyl-3-(all-trans-polyprenyl)benzene-1,4-diol. Reaction R09737 (CWC46_01025), as in step 7 of reaction sequence 7.
8. 5-Methoxy-2-methyl-3-(all-trans-polyprenyl)benzene-1,4-diol <=> 3-Demethylubiquinol. 5-Methoxy-2-methyl-3-(all-trans-polyprenyl)benzene-1,4-diol + Prephenate + Acceptor <=> 3-Demethylubiquinol + Phenylpyruvate + CO2 + Reduced acceptor (R13441, EC 1.97.1.15). Catalysed by 2-(all-trans-polyprenyl)phenol 6-hydroxylase (prephenate) UbiU: CWC46_22000; 2-(all-trans-polyprenyl)phenol 6-hydroxylase (prephenate) UbiV: CWC46_22005.
9. 3-Demethylubiquinol <=> Ubiquinol. Reaction R12657 (CWC46_18715), as in step 9 of reaction sequence 7.

[Reaction sequence 11]
1. Phosphoenolpyruvate + D-Erythrose 4-phosphate <=> 2-Dehydro-3-deoxy-D-arabino-heptonate 7-phosphate. Phosphoenolpyruvate + D-Erythrose 4-phosphate + H2O <=> 2-Dehydro-3-deoxy-D-arabino-heptonate 7-phosphate + Orthophosphate (R01826, EC 2.5.1.54). Catalysed by 3-deoxy-7-phosphoheptulonate synthase: CWC46_08390, CWC46_12050, CWC46_17965.
2. 2-Dehydro-3-deoxy-D-arabino-heptonate 7-phosphate <=> 3-Dehydroquinate. 2-Dehydro-3-deoxy-D-arabino-heptonate 7-phosphate <=> 3-Dehydroquinate + Orthophosphate (R03083, EC 4.2.3.4). Catalysed by 3-dehydroquinate synthase: CWC46_00570.
3. 3-Dehydroquinate <=> 3-Dehydroshikimate. 3-Dehydroquinate <=> 3-Dehydroshikimate + H2O (R03084, EC 4.2.1.10). Catalysed by 3-dehydroquinate dehydratase I: CWC46_11055; 3-dehydroquinate dehydratase II: aroQ (CWC46_00835).
4. 3-Dehydroshikimate <=> Shikimate. Shikimate + NADP+ <=> 3-Dehydroshikimate + NADPH + H+ (R02413, EC 1.1.1.25, 1.1.1.282). Catalysed by shikimate dehydrogenase: CWC46_04900; quinate/shikimate dehydrogenase: CWC46_11050.
5. Shikimate <=> Shikimate 3-phosphate. ATP + Shikimate <=> ADP + Shikimate 3-phosphate (R02412, EC 2.7.1.71). Catalysed by shikimate kinase: CWC46_00575, CWC46_11030, CWC46_19180.
6. Shikimate 3-phosphate <=> 5-O-(1-Carboxyvinyl)-3-phosphoshikimate. Phosphoenolpyruvate + Shikimate 3-phosphate <=> Orthophosphate + 5-O-(1-Carboxyvinyl)-3-phosphoshikimate (R03460, EC 2.5.1.19). Catalysed by 3-phosphoshikimate 1-carboxyvinyltransferase: aroA (CWC46_15735).
7. 5-O-(1-Carboxyvinyl)-3-phosphoshikimate <=> Chorismate. 5-O-(1-Carboxyvinyl)-3-phosphoshikimate <=> Chorismate + Orthophosphate (R01714, EC 4.2.3.5). Catalysed by chorismate synthase: CWC46_10225.

[Reaction sequence 12]
1. Chorismate <=> Anthranilate. Chorismate + Ammonia <=> Anthranilate + Pyruvate + H2O (R00985, EC 4.1.3.27). Catalysed by anthranilate synthase component I: CWC46_13840; anthranilate synthase component II: CWC46_13845. Alternatively: Chorismate + L-Glutamine <=> Anthranilate + Pyruvate + L-Glutamate (R00986, EC 4.1.3.27). Catalysed by anthranilate synthase component I: CWC46_13840; anthranilate synthase component II: CWC46_13845.
2. Anthranilate <=> N-(5-Phospho-D-ribosyl)anthranilate. N-(5-Phospho-D-ribosyl)anthranilate + Diphosphate <=> Anthranilate + 5-Phospho-alpha-D-ribose 1-diphosphate (R01073, EC 2.4.2.18). Catalysed by anthranilate phosphoribosyltransferase: trpD (CWC46_13850).
3. N-(5-Phospho-D-ribosyl)anthranilate <=> 1-(2-Carboxyphenylamino)-1-deoxy-D-ribulose 5-phosphate (R03509, EC 5.3.1.24). Catalysed by indole-3-glycerol phosphate synthase / phosphoribosylanthranilate isomerase: CWC46_13855.
4. 1-(2-Carboxyphenylamino)-1-deoxy-D-ribulose 5-phosphate <=> Indoleglycerol phosphate. 1-(2-Carboxyphenylamino)-1-deoxy-D-ribulose 5-phosphate <=> Indoleglycerol phosphate + CO2 + H2O (R03508, EC 4.1.1.48). Catalysed by indole-3-glycerol phosphate synthase / phosphoribosylanthranilate isomerase: CWC46_13855.
5. Indoleglycerol phosphate <=> L-Tryptophan. L-Serine + Indoleglycerol phosphate <=> L-Tryptophan + D-Glyceraldehyde 3-phosphate + H2O (R02722, EC 4.2.1.20). Catalysed by tryptophan synthase alpha chain: CWC46_13865; tryptophan synthase beta chain: trpB (CWC46_13860).

[Reaction sequence 13]
1. Acetyl-CoA + Oxaloacetate <=> Citrate. Citrate + CoA <=> Acetyl-CoA + H2O + Oxaloacetate (R00351, EC 2.3.3.1). Catalysed by citrate synthase: gltA (CWC46_09785), gltA (CWC46_18120).
2. Citrate <=> cis-Aconitate. Citrate <=> cis-Aconitate + H2O (R01325, EC 4.2.1.3). Catalysed by aconitate hydratase 2 / 2-methylisocitrate dehydratase: acnB (CWC46_06305), acnB (CWC46_11320); aconitate hydratase A / 2-methylisocitrate dehydratase: acnA (CWC46_12305).
3. cis-Aconitate <=> Isocitrate. Isocitrate <=> cis-Aconitate + H2O (R01900, EC 4.2.1.3). Catalysed by aconitate hydratase 2 / 2-methylisocitrate dehydratase: acnB; aconitate hydratase A / 2-methylisocitrate dehydratase: acnA.
4. Isocitrate <=> Glyoxylate. Isocitrate <=> Succinate + Glyoxylate (R00479, EC 4.1.3.1). Catalysed by isocitrate/methylisocitrate lyase: CWC46_04945.
5. Acetyl-CoA + Glyoxylate <=> (S)-Malate. (S)-Malate + CoA <=> Acetyl-CoA + H2O + Glyoxylate (R00472, EC 2.3.3.9). Catalysed by malate synthase: CWC46_04940.
6. (S)-Malate <=> Oxaloacetate. (S)-Malate + NAD+ <=> Oxaloacetate + NADH + H+ (R00342, EC 1.1.1.37). Catalysed by malate dehydrogenase: CWC46_22190.

[Reaction sequence 14]
1. L-Aspartate <=> 4-Phospho-L-aspartate. ATP + L-Aspartate <=> ADP + 4-Phospho-L-aspartate (R00480, EC 2.7.2.4). Catalysed by aspartate kinase: CWC46_05620; bifunctional aspartokinase / homoserine dehydrogenase 1: CWC46_05795; bifunctional aspartokinase / homoserine dehydrogenase 2: metL (CWC46_03590).
2. 4-Phospho-L-aspartate <=> L-Aspartate 4-semialdehyde. L-Aspartate 4-semialdehyde + Orthophosphate + NADP+ <=> 4-Phospho-L-aspartate + NADPH + H+ (R02291, EC 1.2.1.11). Catalysed by aspartate-semialdehyde dehydrogenase: asd (CWC46_04205).
3. L-Aspartate 4-semialdehyde <=> L-Homoserine. L-Homoserine + NAD+ <=> L-Aspartate 4-semialdehyde + NADH + H+ (R01773, EC 1.1.1.3). Catalysed by bifunctional aspartokinase / homoserine dehydrogenase 1: CWC46_05795; bifunctional aspartokinase / homoserine dehydrogenase 2: metL. Alternatively: L-Homoserine + NADP+ <=> L-Aspartate 4-semialdehyde + NADPH + H+ (R01775, EC 1.1.1.3). Catalysed by bifunctional aspartokinase / homoserine dehydrogenase 1: CWC46_05795; bifunctional aspartokinase / homoserine dehydrogenase 2: metL.
4. L-Homoserine <=> O-Phospho-L-homoserine. ATP + L-Homoserine <=> ADP + O-Phospho-L-homoserine (R01771, EC 2.7.1.39). Catalysed by homoserine kinase: CWC46_05800.
5. O-Phospho-L-homoserine <=> L-Threonine. O-Phospho-L-homoserine + H2O <=> L-Threonine + Orthophosphate (R01466, EC 4.2.3.1). Catalysed by threonine synthase: CWC46_05805.

[Reaction sequence 15]
1. L-Valine <=> 3-Methyl-2-oxobutanoic acid. Reaction R01214 (CWC46_03735, CWC46_06465), as in step 5 of reaction sequence 3.
2. 3-Methyl-2-oxobutanoic acid <=> 2-Dehydropantoate. 5,10-Methylenetetrahydrofolate + 3-Methyl-2-oxobutanoic acid + H2O <=> Tetrahydrofolate + 2-Dehydropantoate (R01226, EC 2.1.2.11). Catalysed by 3-methyl-2-oxobutanoate hydroxymethyltransferase: panB (CWC46_08615).

The pathway described above: Biosynthesis of secondary metabolites - Prodigiosinella confusarubida ATCC 39006
KEGG pathway serq01110
Class: Pathway map
